A KEGG organism pathway
Organism: Methanosarcina barkeri 3 (Prokaryotes > Archaea > Methanobacteriota > Methanosarcina)
Projected from a reference pathway through KEGG orthologs, so not all of it need apply to this organism.

Reactions
* Phenylacetic acid => Phenylacetyl-CoA. ATP + Phenylacetic acid + CoA <=> AMP + Diphosphate + Phenylacetyl-CoA (R02539, EC 6.2.1.30). Catalysed by phenylacetate-CoA ligase: MSBR3_2723, MSBR3_0880, MSBR3_0544.
* Phenylacetyl-CoA => Phenylacetic acid. Phenylacetyl-CoA + H2O <=> Phenylacetic acid + CoA (R09840, EC 3.1.2.-). Catalysed by acyl-CoA thioesterase: MSBR3_1804.
* Phenylpyruvate <=> L-Phenylalanine. L-Phenylalanine + 2-Oxoglutarate <=> Phenylpyruvate + L-Glutamate (R00694, EC 2.6.1.1, 2.6.1.9). Catalysed by aspartate aminotransferase: MSBR3_2447, MSBR3_0601; histidinol-phosphate aminotransferase: MSBR3_2308.
* L-Phenylalanine => N-Acetyl-L-phenylalanine. Acetyl-CoA + L-Phenylalanine <=> CoA + N-Acetyl-L-phenylalanine (R00693, EC 2.3.1.53). Catalysed by L-phenylalanine/L-methionine N-acetyltransferase: MSBR3_3385.

This pathway is Phenylalanine metabolism - Methanosarcina barkeri 3.
KEGG pathway mbak00360
Class: Metabolism > Amino acid metabolism
